Beta-alanine metabolism in Acinetobacter baumannii Naval 72
Subsystem of AGORA2 Acinetobacter baumannii Naval 72, a genome-scale metabolic model of Acinetobacter baumannii Naval 72, version 2.01. It holds 5 reactions and 9 genes.

1. Aminobutyraldehyde Dehydrogenase, EC 1.2.1.-, 1.2.1.19, 1.2.1.3
   4-Aminobutanal + H2O + NAD+ -> 4-Aminobutanoate + 2 H+ + NADH  (cytosol)
   Genes: (ACINNAV72_RS15120 or ACINNAV72_RS09500 or ACINNAV72_RS12480 or ACINNAV72_RS07510 or ACINNAV72_RS13645 or ACINNAV72_RS20360) or ACINNAV72_RS19605
   Rhea 19108; KEGG R02549; MetaNetX MNXR95191

2. 4-Aminobutyraldehyde:nad[c]+ oxidoreductase, EC 1.2.1.3
   4-Aminobutanal + H2O + NADP+ <-> 4-Aminobutanoate + 2 H+ + NADPH  (cytosol)
   Genes: ACINNAV72_RS20360 or ACINNAV72_RS13645 or ACINNAV72_RS12480 or ACINNAV72_RS07510 or ACINNAV72_RS09500 or ACINNAV72_RS15120
   MetaNetX MNXR14923

3. Aspartate 1-Decarboxylase, EC 4.1.1.11, 4.1.1.15
   L-aspartate + H+ -> beta-alanine + CO2  (cytosol)
   Genes: 903908.3.2543.peg
   Rhea 19500; KEGG R00489; MetaNetX MNXR96077

4. B-alanine-pyruvate aminotransferase, EC 2.6.1.18
   beta-alanine + Pyruvate <-> L-alanine + 3-oxopropanoate  (cytosol)
   Genes: ACINNAV72_RS08275
   MetaNetX MNXR738

5. Beta-Aminopropion Aldehyde:NAD+ Oxidoreductase
   beta-Aminopropion aldehyde + H2O + NAD+ -> beta-alanine + 2 H+ + NADH  (cytosol)
   Genes: ACINNAV72_RS13645 or ACINNAV72_RS20360 or ACINNAV72_RS07510 or ACINNAV72_RS12480 or ACINNAV72_RS15120 or ACINNAV72_RS09500
   MetaNetX MNXR95891

Genes: ACINNAV72_RS15120, ACINNAV72_RS09500, ACINNAV72_RS12480, ACINNAV72_RS07510, ACINNAV72_RS13645, ACINNAV72_RS20360, ACINNAV72_RS19605, ACINNAV72_RS08275, 903908.3.2543.peg